C5-Branched dibasic acid metabolism - Brucella suis bv. 1
KEGG pathway bsf00660
Organism: Brucella suis bv. 1 (Prokaryotes > Bacteria > Alphaproteobacteria > Brucella)
Genes are placed on KEGG's reference pathway by orthology. The organism may not use every step.
Class: Metabolism > Carbohydrate metabolism

## Isoleucine biosynthesis, pyruvate => 2-oxobutanoate (module M00535, partly present)
(1) Pyruvate => (R)-2-Methylmalate. Reaction R07399. No gene is listed for this step.
(2) (R)-2-Methylmalate <=> 2-Methylmaleate. (R)-2-Methylmalate <=> 2-Methylmaleate + H2O (R03896, EC 4.2.1.35). Catalysed by 3-isopropylmalate/(R)-2-methylmalate dehydratase large subunit: leuC (BSS2_I1843); 3-isopropylmalate/(R)-2-methylmalate dehydratase small subunit: leuD (BSS2_II0836).
(3) 2-Methylmaleate <=> D-erythro-3-Methylmalate. 2-Methylmaleate + H2O <=> D-erythro-3-Methylmalate (R03898, EC 4.2.1.35). Catalysed by 3-isopropylmalate/(R)-2-methylmalate dehydratase large subunit: leuC; 3-isopropylmalate/(R)-2-methylmalate dehydratase small subunit: leuD.
(4) D-erythro-3-Methylmalate <=> 2-Oxobutanoate. 2-Oxobutanoate + CO2 + NADH + H+ <=> D-erythro-3-Methylmalate + NAD+ (R00994, EC 1.1.1.85). Catalysed by 3-isopropylmalate dehydrogenase: leuB (BSS2_II0843).

## Further reactions
- Pyruvate => (S)-2-Acetolactate. (S)-2-Acetolactate + CO2 <=> 2 Pyruvate (R00226, EC 2.2.1.6). Catalysed by acetolactate synthase I/II/III large subunit: ilvB (BSS2_I1349), BSS2_II0896; acetolactate synthase I/III small subunit: ilvH (BSS2_I1348).
- Itaconate <=> Itaconyl-CoA. ATP + Itaconate + CoA <=> ADP + Orthophosphate + Itaconyl-CoA (R02404, EC 6.2.1.5). Catalysed by succinyl-CoA synthetase alpha subunit: sucD (BSS2_I1861); succinyl-CoA synthetase beta subunit: sucC (BSS2_I1862).
- Itaconyl-CoA <=> Itaconate. Succinyl-CoA + Itaconate <=> Succinate + Itaconyl-CoA (R02407, EC 2.8.3.-). Catalysed by itaconate CoA-transferase: BSS2_II0157.
- (S)-2-Methylmalate <=> (3S)-Citramalyl-CoA. Succinyl-CoA + (S)-2-Methylmalate <=> Succinate + (3S)-Citramalyl-CoA (R03154, EC 2.8.3.22). Catalysed by itaconate CoA-transferase: BSS2_II0157.
